One subsystem of AGORA2 Escherichia coli MP021017 5, a genome-scale metabolic model of Escherichia coli MP021017 5, version 2.01: 15 reactions and 20 genes.

1. Erythrose 4-phosphate dehydrogenase, EC 1.2.1.72
   D-Erythrose 4-phosphate + H2O + NAD+ ⇌ 4-Phospho-D-erythronate + 2 H+ + NADH  (cytosol)
   Genes: 1116061.3.1535.peg

2. Erythronate 4-phosphate (4per) dehydrogenase, EC 1.1.1.290
   4-Phospho-D-erythronate + NAD+ ⇌ H+ + NADH + 2-Oxo-3-hydroxy-4-phosphobutanoate  (cytosol)
   Genes: 1116061.3.2625_3.peg or 1116061.3.3230_4.peg

3. O-Phospho-4-hydroxy-L-threonine:2-oxoglutarate aminotransferase, EC 2.6.1.52
   L-glutamate + 2-Oxo-3-hydroxy-4-phosphobutanoate ⇌ 2-Oxoglutarate + O-Phospho-4-hydroxy-L-threonine  (cytosol)
   Genes: 1116061.3.970.peg

4. 4-Hydroxy-L-threonine synthase, EC 4.2.3.1
   H2O + O-Phospho-4-hydroxy-L-threonine → 4-Hydroxy-L-threonine + phosphate  (cytosol)
   Genes: ECMP0210175_RS00215 or WP_000781113.1

5. NAD-dependent threonine 4-phosphate dehydrogenase, EC 1.1.1.262
   NAD+ + O-Phospho-4-hydroxy-L-threonine ⇌ 2-Amino-3-oxo-4-phosphonooxybutyrate + H+ + NADH  (cytosol)
   Genes: 1116061.3.88_6.peg

6. 4-hydroxythreonine-4-phosphate dehydrogenase, EC 1.1.1.262
   2-Amino-3-oxo-4-phosphonooxybutyrate + H+ → 3-Amino-2-oxopropyl phosphate + CO2  (cytosol)
   Genes: WP_000241259.1 or ECMP0210175_RS00465

7. pyridoxine 5-phosphate synthase, EC 2.6.99.2
   3-Amino-2-oxopropyl phosphate + 1-deoxy-D-xylulose 5-phosphate → 2 H2O + H+ + Pyridoxine 5-phosphate + phosphate  (cytosol)
   Genes: 1116061.3.2873.peg

8. Pyridoxine 5-Phosphate Oxidase, EC 1.4.3.5
   O2 + Pyridoxine 5-phosphate → Hydrogen peroxide + Pyridoxal 5-phosphate  (cytosol)
   Genes: 1116061.3.1824.peg

9. Pyridoxal 5-Phosphate Phosphatase, EC 3.1.3.74
   H2O + Pyridoxal 5-phosphate → phosphate + Pyridoxal  (cytosol)
   Genes: 1116061.3.785_16.peg

10. Pyridoxal Kinase, EC 2.7.1.35
   ATP + Pyridoxal → ADP + H+ + Pyridoxal 5-phosphate  (cytosol)
   Genes: 1116061.3.1822_11.peg or 1116061.3.711_11.peg

11. pyridoxine 5-phosphate oxidase (anaerboic, EC 1.4.3.5
   NAD+ + Pyridoxine 5-phosphate → H+ + NADH + Pyridoxal 5-phosphate  (cytosol)

12. 4-(phosphonooxy)threonine:NAD oxidoreductase
   NAD+ + O-Phospho-4-hydroxy-L-threonine ⇌ 3-Amino-2-oxopropyl phosphate + CO2 + NADH  (cytosol)
   Genes: ECMP0210175_RS00465 or WP_000241259.1

13. Pyridoxamine Kinase, EC 2.7.1.35
   ATP + Pyridoxamine → ADP + H+ + Pyridoxamine 5-phosphate  (cytosol)
   Genes: (ECMP0210175_RS09165 or ECMP0210175_RS03495 or WP_000789751.1) or (WP_000241660.1 or ECMP0210175_RS00210)

14. Pyridoxamine 5-Phosphate Oxidase, EC 1.4.3.5
   H2O + O2 + Pyridoxamine 5-phosphate → Hydrogen peroxide + Ammonium + Pyridoxal 5-phosphate  (cytosol)
   Genes: ECMP0210175_RS09175

15. Pyridoxine Kinase, EC 2.7.1.35
   ATP + Pyridoxine → ADP + H+ + Pyridoxine 5-phosphate  (cytosol)
   Genes: (ECMP0210175_RS03495 or WP_000789751.1 or ECMP0210175_RS09165) or (WP_000241660.1 or ECMP0210175_RS00210)

Subsystem: Vitamin B6 metabolism